One subsystem of bifermentans_gapfilled_from_cdiff_metabolomics_qc (Massachusetts-Host-Microbiome-Center/nmr-cdiff), a genome-scale metabolic model of an organism or community that the file does not name: 9 reactions.
The model file names no subsystems; reactions are grouped by the subsystem or pathway that their identifiers have in BiGG, VMH, KEGG or MetaCyc, so a group may be only a fragment of its pathway.

- ATP + Thiamin → AMP + TPP + H+ in the cytosol. ATP:thiamine diphosphotransferase (EC 2.7.6.2), no gene assigned.
- H2O + Thiamin → H+ + Toxopyrimidine + 4-Methyl-5--2-hydroxyethyl-thiazole in the cytosol. Thiamin hydrolase (EC 3.5.99.2), no gene assigned.
- ATP + Toxopyrimidine → ADP + H+ + 4-Amino-5-phosphomethyl-2-methylpyrimidine in the cytosol. ATP:4-amino-5-hydroxymethyl-2-methylpyrimidine 5-phosphotransferase (EC 2.7.1.49), no gene assigned.
- ATP + H+ + 4-Amino-5-phosphomethyl-2-methylpyrimidine → ADP + 4-Amino-2-methyl-5-diphosphomethylpyrimidine in the cytosol. ATP:4-amino-2-methyl-5-phosphomethylpyrimidine phosphotransferase (EC 2.7.4.7), no gene assigned.
- 4-Methyl-5--2-phosphoethyl-thiazole + 4-Amino-2-methyl-5-diphosphomethylpyrimidine → PPi + Thiamine phosphate in the cytosol. 2-methyl-4-amino-5-hydroxymethylpyrimidine-diphosphate:4-methyl-5-(2-phosphoethyl)-thiazole 2-methyl-4-aminopyridine-5-methenyltransferase (EC 2.5.1.3), no gene assigned.
- 2 H+ + 4-Amino-2-methyl-5-diphosphomethylpyrimidine + 2-(2-Carboxy-4-methylthiazol-5-yl)ethyl phosphate → CO2 + PPi + Thiamine phosphate in the cytosol. thiamine-phosphate diphosphorylase (EC 2.5.1.3), no gene assigned.
- ATP + 4-Methyl-5--2-hydroxyethyl-thiazole → ADP + H+ + 4-Methyl-5--2-phosphoethyl-thiazole in the cytosol. ATP:4-methyl-5-(2-hydroxyethyl)-thiazole 2-phosphotransferase (EC 2.7.1.50), no gene assigned.
- Pyruvate + H+ + Glyceraldehyde3-phosphate → CO2 + 1-deoxy-D-xylulose5-phosphate in the cytosol. 1-Deoxy-D-xylulose-5-phosphate pyruvate-lyase (carboxylating) (EC 2.2.1.7), no gene assigned.
- S-Adenosyl-L-methionine + AIR → Formate + L-Methionine + H+ + CO + 4-Amino-5-phosphomethyl-2-methylpyrimidine + 5'-Deoxyadenosine in the cytosol. thiC (gene name) (EC 4.1.99.17), no gene assigned.

Subsystem: Thiamine metabolism